One subsystem of AGORA2 Escherichia coli KTE224, a genome-scale metabolic model of Escherichia coli KTE224, version 2.01: 5 reactions and 4 genes.

1. UDP-apiose:apigenin 7-O-beta-D-glucoside 2-O-beta-D-apiofuranosyltransferase
   Apigenin 7-O-beta-D-glucoside + UDP-apiose ⇌ Apigenin 7-O-[beta-D-apiosyl-(1->2)-beta-D-glucoside] + proton + UDP  (cytosol)
   Genes: A17M_RS18065

2. ATP:L-arabinose 1-phosphotransferase
   L-arabinose + ATP ⇌ ADP + beta-L-Arabinose 1-phosphate  (cytosol)
   Genes: A17M_RS22650 or WP_000144110.1

3. a-galactosidase (melibiose), EC 3.2.1.22
   Water + Melibiose → D-Galactose + D-glucose  (cytosol)
   Genes: A17M_RS21435

4. a-galactosidase (stachyose), EC 3.2.1.22
   Water + Stachyose ⇌ D-Galactose + Raffinose  (cytosol)
   Genes: A17M_RS21435

5. Raffinose galactohydrolase, EC 3.2.1.22
   Water + Raffinose → D-Galactose + Sucrose  (cytosol)
   Genes: A17M_RS21435

Subsystem: Plant polysaccharide degradation